blankName (saracardoso/Metabolic_Models): Beta oxidation of di-unsaturated fatty acids (n-6) (peroxisomal)
Organism: Homo sapiens
19 reactions and 11 genes.

reaction | equation | compartment | EC | gene rule | PMID
MAR03301 | linoleoyl-CoA + O2 → H2O2 + trans,cis,cis-2,9,12-octadecatrienoyl-CoA | peroxisome | 1.3.3.6 | ACOX3 or ACOX1 | 8973539, 10407780, 11356167
MAR03302 | H2O + trans,cis,cis-2,9,12-octadecatrienoyl-CoA → (3S)-3-hydroxylinoleoyl-CoA | peroxisome | 4.2.1.17 | HADHA and EHHADH and ECI1 and ECI2 | 9920399, 10407780, 7923814, 9568246
MAR03304 | (3S)-3-hydroxylinoleoyl-CoA + NAD+ → 3-oxolinoleoyl-CoA + H+ + NADH | peroxisome | 1.1.1.35, 1.1.1.211 | ACAA1 and EHHADH and HSD17B4 | 7846063
MAR03305 | 3-oxolinoleoyl-CoA + CoA → acetyl-CoA + cis,cis-palmito-7,10-dienoyl-CoA | peroxisome | 2.3.1.16 | ACAA1 and MYO5B | 10407780, 9920399, 7923814, 9568246
MAR03306 | cis,cis-palmito-7,10-dienoyl-CoA + O2 → H2O2 + trans,cis,cis-2,7,10-hexadecatrienoyl-CoA | peroxisome | 1.3.3.6 | ACOX3 or ACOX1 | 8973539, 10407780, 11356167 Closed in the default model.
MAR03307 | H2O + trans,cis,cis-2,7,10-hexadecatrienoyl-CoA → (3S)-3-hydroxy-cis,cis-palmito-7,10-dienoyl-CoA | peroxisome | 4.2.1.17 | HADHA and EHHADH and ECI1 and ECI2 | 9920399, 9568246, 7923814, 10407780, 7775433, 10407780
MAR03309 | (3S)-3-hydroxy-cis,cis-palmito-7,10-dienoyl-CoA + NAD+ → 3-oxo-cis,cis-7,10-hexadecadienoyl-CoA + H+ + NADH | peroxisome | 1.1.1.35, 1.1.1.211 | ACAA1 and EHHADH and HSD17B4 | 10407780, 7775433
MAR03310 | 3-oxo-cis,cis-7,10-hexadecadienoyl-CoA + CoA → acetyl-CoA + cis,cis-myristo-5,8-dienoyl-CoA | peroxisome | 2.3.1.16 | ACAA1 and MYO5B | 10407780, 9568246, 7923814, 9920399, 7775433, 10407780
MAR03311 | cis,cis-myristo-5,8-dienoyl-CoA + O2 → H2O2 + trans-2-cis,cis-5,8-tetradecatrienoyl-CoA | peroxisome | 1.3.3.6 | ACOX3 or ACOX1 | 8973539, 10407780, 11356167
MAR03312 | H2O + trans-2-cis,cis-5,8-tetradecatrienoyl-CoA → 3(S)-hydroxy-(5Z,8Z)-tetradecadienoyl-CoA | peroxisome | 4.2.1.17 | HADHA and EHHADH and ECI1 and ECI2 | 9920399, 10407780, 7923814, 9568246
MAR03314 | 3(S)-hydroxy-(5Z,8Z)-tetradecadienoyl-CoA + NAD+ → 3-oxo-cis,cis-5,8-tetradecadienoyl-CoA + H+ + NADH | peroxisome | 1.1.1.35, 1.1.1.211 | ACAA1 and EHHADH and HSD17B4 | 11451959
MAR03315 | 3-oxo-cis,cis-5,8-tetradecadienoyl-CoA + CoA → acetyl-CoA + cis,cis-3,6-dodecadienoyl-CoA | peroxisome | 2.3.1.16 | ACAA1 and MYO5B | 10407780, 9920399, 7923814, 9568246
MAR03316 | cis,cis-3,6-dodecadienoyl-CoA → trans,cis-lauro-2,6-dienoyl-CoA | peroxisome | 5.3.3.8 | HADHA and EHHADH and ECI1 and ECI2 | 10407780
MAR03317 | H2O + trans,cis-lauro-2,6-dienoyl-CoA → (3S)-3-hydroxydodec-cis-6-enoyl-CoA | peroxisome | 4.2.1.17 | HADHA and EHHADH and ECI1 and ECI2 | 9920399, 10407780, 7923814, 9568246
MAR03319 | (3S)-3-hydroxydodec-cis-6-enoyl-CoA + NAD+ → 3-oxolaur-6-cis-enoyl-CoA + H+ + NADH | peroxisome | 1.1.1.35, 1.1.1.211 | ACAA1 and EHHADH and HSD17B4 | -
MAR03320 | 3-oxolaur-6-cis-enoyl-CoA + CoA → 4-cis-decenoyl-CoA + acetyl-CoA | peroxisome | 2.3.1.16 | ACAA1 and MYO5B | 7923814, 9920399, 10407780, 9568246
MAR03321 | 4-cis-decenoyl-CoA → 2-trans-4-cis-decadienoyl-CoA + 2 H+ | peroxisome | 1.3.3.6 | ACOX3 or ACOX1 | 8973539, 10407780, 11356167 Closed in the default model.
MAR03322 | 2-trans-4-cis-decadienoyl-CoA + H+ + NADH → NAD+ + trans-3-decenoyl-CoA | peroxisome | 1.3.1.34 | DECR1 or DECR2 | 7775433, 11356164
MAR03323 | (2E)-decenoyl-CoA ⇌ trans-3-decenoyl-CoA | peroxisome | 5.3.3.8 | HADHA and EHHADH and ECI1 and ECI2 | -